469616.30 (emmamglass/PATHGENN): Arginine and proline metabolism
Organism: Fusobacterium mortiferum ATCC 9817
17 reactions and 21 genes.
The model file names no subsystems; reactions are grouped by the subsystem or pathway that their identifiers have in BiGG, VMH, KEGG or MetaCyc, so a group may be only a fragment of its pathway.
Identifiers like acia:SE86_01335 are KEGG genes, often of other species, which seem to stand in for this genome's matching genes.

reaction | equation | compartment | EC | gene rule | PMID
rxn33448_c: ARGININE-DEIMINASE-RXN | L-Arginine + H2O → Citrulline + NH3 | cytosol | 3.5.3.6 | acia:SE86_01335 | -
rxn38142_c: 4-Guanidinobutanamide amidohydrolase | 4-Guanidinobutanamide + H2O → 4-Guanidinobutanoate + NH3 | cytosol | 3.5.1.4 | lagg:B0E33_10030 or mmw:Mmwyl1_0451 or fmo:C4N19_03795 | -
rxn35371_c: ARGDC | L-Arginine + H+ ⇌ Agmatine + CO2 | cytosol | 4.1.1.19 | fmo:C4N19_08265 | -
rxn00933_c: Proline Racemase | L-Proline → D-Proline | cytosol | 5.1.1.4 | apra:G3A50_21160 | -
rxn02090_c: Creatinine iminohydrolase | Creatinine + H2O + H+ ⇌ N-Methylhydantoin + NH3 | cytosol | 3.5.4.1, 3.5.4.21 | loki:Lokiarch_40350 | -
rxn38909_c: 1-pyrroline-5-carboxylate reductase | NADP + L-Proline ⇌ 1-Pyrroline-5-carboxylate + NADPH + 2 H+ | cytosol | 1.5.1.2 | fmo:C4N19_05060 or fpla:A4U99_07255 | -
rxn38910_c: 1-pyrroline-5-carboxylate reductase | NAD + L-Proline ⇌ NADH + 2 H+ + 1-Pyrroline-5-carboxylate | cytosol | 1.5.1.2 | fmo:C4N19_05060 or fpla:A4U99_07255 | -
rxn30397_c: HPROa | trans-4-Hydroxy-L-proline + NAD ⇌ 3-Hydroxy-L-1-pyrroline-5-carboxylate + NADH + 2 H+ | cytosol | 1.5.1.2 | fmo:C4N19_05060 or fpla:A4U99_07255 | -
rxn30398_c: L-hydroxyproline dehydrogenase (NADP) | NADP + trans-4-Hydroxy-L-proline ⇌ NADPH + 2 H+ + 3-Hydroxy-L-1-pyrroline-5-carboxylate | cytosol | 1.5.1.2 | fmo:C4N19_05060 or fpla:A4U99_07255 | -
rxn01374_c: Creatinine amidohydrolase | Creatinine + H2O ⇌ Creatine | cytosol | 3.5.2.10 | fmo:C4N19_05010 | -
rxn00002_c: Urea-1-carboxylate amidohydrolase | Allophanate + H2O + 3 H+ → 2 CO2 + 2 NH3 | cytosol | 3.5.1.54 | ndp:E2C04_14660 | -
rxn00853_c: N-Carbamoylputrescine amidohydrolase | N-Carbamoylputrescine + H2O + 2 H+ → CO2 + NH3 + Putrescine | cytosol | 3.5.1.53 | keb:GXN75_07465 or bpo:BP951000_1413 | -
rxn00855_c: Acetyl-Coa:Putrescine N-Acetyltransferase | Acetyl-CoA + Putrescine → N-Acetylputrescine + CoA + H+ | cytosol | 2.3.1.57 | ljo:LJ_1226 or vga:BSQ33_16285 or fva:FV113G1_00310 | -
rxn32253_c: L-erythro-4-Hydroxyglutamate:2-oxoglutarate aminotransferase | (2S,4R)-2-amino-4-hydroxypentanedioate + 2-Oxoglutarate ⇌ (2R)-2-hydroxy-4-oxopentanedioate + L-Glutamate | cytosol | 2.6.1.1, 2.6.1.23 | fmo:C4N19_10140 | -
rxn38123_c: ATP-L-glutamate 5-phosphotransferase | ATP + L-Glutamate ⇌ L-Glutamyl 5-phosphate + ADP | cytosol | 2.7.2.11 | fmo:C4N19_05475 | -
rxn34567_c: Glutamate-5-Semialdehyde Dehydrogenase, Glyoxysome | NADPH + H+ + L-Glutamyl 5-phosphate → L-Glutamate5-semialdehyde + NADP + Phosphate | cytosol | 1.2.1.41 | fmo:C4N19_05470 | -
rxn33610_c: Amino-Acid N-Acetyltransferase | Acetyl-CoA + L-Glutamate → N-Acetyl-L-glutamate + CoA + H+ | cytosol | 2.3.1.1 | muc:MuYL_1293 or ssm:Spirs_0662 | -

Genes: ljo:LJ_1226, vga:BSQ33_16285, fva:FV113G1_00310, fmo:C4N19_05475, acia:SE86_01335, lagg:B0E33_10030, mmw:Mmwyl1_0451, fmo:C4N19_03795, fmo:C4N19_08265, fmo:C4N19_05470, apra:G3A50_21160, loki:Lokiarch_40350, fmo:C4N19_05060, fpla:A4U99_07255, muc:MuYL_1293, ssm:Spirs_0662, fmo:C4N19_05010, ndp:E2C04_14660, keb:GXN75_07465, bpo:BP951000_1413, fmo:C4N19_10140